One subsystem of ecModel (SysBioChalmers/EnzymeConstrained_humanModels), a genome-scale metabolic model of Homo sapiens: 148 reactions and 58 genes.

reaction | equation | compartment | EC | gene rule | PMID
(arm) | glucosylceramide pool + H2O -> pmet_HMR_0787 | lysosome | - | GBA1 or SAPCD1 | -
(No1) | 7.9365e-06 prot_P04062 [extracellular] + pmet_HMR_0787 [lysosome] -> ceramide pool [lysosome] + glucose [lysosome] | several | - | GBA1 | -
(No2) | pmet_HMR_0787 [lysosome] + 7.9365e-06 prot_Q5SSQ6 [extracellular] -> ceramide pool [lysosome] + glucose [lysosome] | several | - | SAPCD1 | -
(arm) | H2O + SM pool -> pmet_HMR_0797 | lysosome | - | SMPD2 or SMPD4 or SMPD1 | -
(No1) | 6.193e-07 prot_O60906 [extracellular] + pmet_HMR_0797 [lysosome] -> ceramide pool [lysosome] + H+ [lysosome] + phosphocholine [lysosome] | several | - | SMPD2 | -
(No2) | 6.193e-07 prot_Q9NXE4 [extracellular] + pmet_HMR_0797 [lysosome] -> ceramide pool [lysosome] + H+ [lysosome] + phosphocholine [lysosome] | several | - | SMPD4 | -
(No3) | 6.193e-07 prot_P17405 [extracellular] + pmet_HMR_0797 [lysosome] -> ceramide pool [lysosome] + H+ [lysosome] + phosphocholine [lysosome] | several | - | SMPD1 | -
(arm) | globoside + H2O -> pmet_HMR_0808 | lysosome | - | HEXB or HEXD or HEXA | -
(No1) | 2.0032e-07 prot_P07686 [extracellular] + pmet_HMR_0808 [lysosome] -> globotriaosylceramide [lysosome] + N-acetylgalactosamine [lysosome] | several | - | HEXB | -
(arm) | globotriaosylceramide + H2O -> pmet_HMR_0804 | lysosome | - | HEXB or HEXD or HEXA | -
(No1) | 2.0032e-07 prot_P07686 [extracellular] + pmet_HMR_0804 [lysosome] -> galactose [lysosome] + LacCer pool [lysosome] | several | - | HEXB | -
(No2) | 2.0032e-07 prot_Q8WVB3 [extracellular] + pmet_HMR_0804 [lysosome] -> galactose [lysosome] + LacCer pool [lysosome] | several | - | HEXD | -
(No3) | 2.0032e-07 prot_P06865 [extracellular] + pmet_HMR_0804 [lysosome] -> galactose [lysosome] + LacCer pool [lysosome] | several | - | HEXA | -
(No2) | 2.0032e-07 prot_Q8WVB3 [extracellular] + pmet_HMR_0808 [lysosome] -> globotriaosylceramide [lysosome] + N-acetylgalactosamine [lysosome] | several | - | HEXD | -
(No3) | 2.0032e-07 prot_P06865 [extracellular] + pmet_HMR_0808 [lysosome] -> globotriaosylceramide [lysosome] + N-acetylgalactosamine [lysosome] | several | - | HEXA | -
(No1) | GM1 [lysosome] + H2O [lysosome] + 1.6276e-06 prot_P16278 [extracellular] + 1.6276e-06 prot_Q6UWU2 [extracellular] + 1.6276e-06 prot_P09848 [extracellular] + 1.6276e-06 prot_Q6ZT21 [extracellular] -> galactose [lysosome] + GM2 [lysosome] | several | - | LCT and GLB1L and GLB1 and TMPPE | -
HMR 0835 | GM2 + GM2A -> GM2A-GM2 | lysosome | - | GM2A | -
(arm) | GM2A-GM2 + H2O -> pmet_HMR_0836 | lysosome | - | HEXB or HEXD or HEXA | -
(No1) | 2.0032e-07 prot_P07686 [extracellular] + pmet_HMR_0836 [lysosome] -> GM2A [lysosome] + GM3 [lysosome] + N-acetylgalactosamine [lysosome] | several | - | HEXB | -
(arm) | GM3 + H2O -> pmet_HMR_0826 | lysosome | - | NEU3 or NEU1 | -
(No1) | 1.2077e-05 prot_Q9UQ49 [extracellular] + pmet_HMR_0826 [lysosome] -> LacCer pool [lysosome] + N-acetylneuraminate [lysosome] | several | - | NEU3 | -
(No2) | 1.2077e-05 prot_Q99519 [extracellular] + pmet_HMR_0826 [lysosome] -> LacCer pool [lysosome] + N-acetylneuraminate [lysosome] | several | - | NEU1 | -
(No2) | 2.0032e-07 prot_Q8WVB3 [extracellular] + pmet_HMR_0836 [lysosome] -> GM2A [lysosome] + GM3 [lysosome] + N-acetylgalactosamine [lysosome] | several | - | HEXD | -
(No3) | 2.0032e-07 prot_P06865 [extracellular] + pmet_HMR_0836 [lysosome] -> GM2A [lysosome] + GM3 [lysosome] + N-acetylgalactosamine [lysosome] | several | - | HEXA | -
(No1) | H2O [lysosome] + psychosine [lysosome] + 0.00018275 prot_P54803 [extracellular] -> galactose [lysosome] + sphingosine [lysosome] | several | - | GALC | -
(No1) | ceramide pool [cytosol] + UDP-galactose [cytosol] + 0.015246 prot_Q16880 [extracellular] -> D-galactosyl-N-acylsphingosine [cytosol] + H+ [cytosol] + UDP [cytosol] | several | - | UGT8 | -
(arm) | D-galactosyl-N-acylsphingosine + UDP-galactose -> pmet_HMR_0924 | cytosol | - | GLT8D1 or B4GALT7 or PIGV or PIGB or POMGNT1 or B4GALT1 or UGGT2 or GALNT7 or B4GALT2 or B4GALT6 or PIGZ or B4GALT4 or STT3A or UGGT1 or PIGM or OGT or GBGT1 or B3GNT7 or B4GALT5 or B4GALT3 or B3GALNT2 or POGLUT1 or STT3B or B4GALNT2 or MGAT5B or B3GNT2 or POFUT3 or QTGAL or B3GNT4 or B3GNT5 or B3GNT3 or B4GALNT4 or B3GALT5 or B3GLCT or FUT4 or POFUT4 or B3GNT9 | -
(No1) | 5.4616e-08 prot_Q68CQ7 [extracellular] + pmet_HMR_0924 [cytosol] -> digalactosylceramide [cytosol] + H+ [cytosol] + UDP [cytosol] | several | - | GLT8D1 | -
(No2) | 5.4616e-08 prot_Q9UBV7 [extracellular] + pmet_HMR_0924 [cytosol] -> digalactosylceramide [cytosol] + H+ [cytosol] + UDP [cytosol] | several | - | B4GALT7 | -
(No3) | 5.4616e-08 prot_Q9NUD9 [extracellular] + pmet_HMR_0924 [cytosol] -> digalactosylceramide [cytosol] + H+ [cytosol] + UDP [cytosol] | several | - | PIGV | -
(No4) | 5.4616e-08 prot_Q92521 [extracellular] + pmet_HMR_0924 [cytosol] -> digalactosylceramide [cytosol] + H+ [cytosol] + UDP [cytosol] | several | - | PIGB | -
(No5) | 5.4616e-08 prot_Q8WZA1 [extracellular] + pmet_HMR_0924 [cytosol] -> digalactosylceramide [cytosol] + H+ [cytosol] + UDP [cytosol] | several | - | POMGNT1 | -
(No6) | 5.4616e-08 prot_P15291 [extracellular] + pmet_HMR_0924 [cytosol] -> digalactosylceramide [cytosol] + H+ [cytosol] + UDP [cytosol] | several | - | B4GALT1 | -
(No7) | 5.4616e-08 prot_Q9NYU1 [extracellular] + pmet_HMR_0924 [cytosol] -> digalactosylceramide [cytosol] + H+ [cytosol] + UDP [cytosol] | several | - | UGGT2 | -
(No8) | 5.4616e-08 prot_Q86SF2 [extracellular] + pmet_HMR_0924 [cytosol] -> digalactosylceramide [cytosol] + H+ [cytosol] + UDP [cytosol] | several | - | GALNT7 | -
(No9) | 5.4616e-08 prot_O60909 [extracellular] + pmet_HMR_0924 [cytosol] -> digalactosylceramide [cytosol] + H+ [cytosol] + UDP [cytosol] | several | - | B4GALT2 | -
(No10) | 5.4616e-08 prot_Q9UBX8 [extracellular] + pmet_HMR_0924 [cytosol] -> digalactosylceramide [cytosol] + H+ [cytosol] + UDP [cytosol] | several | - | B4GALT6 | -
(No11) | 5.4616e-08 prot_Q86VD9 [extracellular] + pmet_HMR_0924 [cytosol] -> digalactosylceramide [cytosol] + H+ [cytosol] + UDP [cytosol] | several | - | PIGZ | -
(No12) | 7.716e-05 prot_O60513 [extracellular] + pmet_HMR_0924 [cytosol] -> digalactosylceramide [cytosol] + H+ [cytosol] + UDP [cytosol] | several | - | B4GALT4 | -
(No13) | 0.024172 prot_P46977 [extracellular] + pmet_HMR_0924 [cytosol] -> digalactosylceramide [cytosol] + H+ [cytosol] + UDP [cytosol] | several | - | STT3A | -
(No14) | 5.4616e-08 prot_Q9NYU2 [extracellular] + pmet_HMR_0924 [cytosol] -> digalactosylceramide [cytosol] + H+ [cytosol] + UDP [cytosol] | several | - | UGGT1 | -
(No15) | 5.4616e-08 prot_Q9H3S5 [extracellular] + pmet_HMR_0924 [cytosol] -> digalactosylceramide [cytosol] + H+ [cytosol] + UDP [cytosol] | several | - | PIGM | -
(No16) | 0.00011201 prot_O15294 [extracellular] + pmet_HMR_0924 [cytosol] -> digalactosylceramide [cytosol] + H+ [cytosol] + UDP [cytosol] | several | - | OGT | -
(No17) | 5.4616e-08 prot_Q8N5D6 [extracellular] + pmet_HMR_0924 [cytosol] -> digalactosylceramide [cytosol] + H+ [cytosol] + UDP [cytosol] | several | - | GBGT1 | -
(No18) | 5.4616e-08 prot_Q8NFL0 [extracellular] + pmet_HMR_0924 [cytosol] -> digalactosylceramide [cytosol] + H+ [cytosol] + UDP [cytosol] | several | - | B3GNT7 | -
(No19) | 5.4616e-08 prot_O43286 [extracellular] + pmet_HMR_0924 [cytosol] -> digalactosylceramide [cytosol] + H+ [cytosol] + UDP [cytosol] | several | - | B4GALT5 | -
(No20) | 5.4616e-08 prot_O60512 [extracellular] + pmet_HMR_0924 [cytosol] -> digalactosylceramide [cytosol] + H+ [cytosol] + UDP [cytosol] | several | - | B4GALT3 | -
(No21) | 5.4616e-08 prot_Q8NCR0 [extracellular] + pmet_HMR_0924 [cytosol] -> digalactosylceramide [cytosol] + H+ [cytosol] + UDP [cytosol] | several | - | B3GALNT2 | -
(No22) | 0.0076523 prot_Q8NBL1 [extracellular] + pmet_HMR_0924 [cytosol] -> digalactosylceramide [cytosol] + H+ [cytosol] + UDP [cytosol] | several | - | POGLUT1 | -
(No23) | 0.024172 prot_Q8TCJ2 [extracellular] + pmet_HMR_0924 [cytosol] -> digalactosylceramide [cytosol] + H+ [cytosol] + UDP [cytosol] | several | - | STT3B | -
(No24) | 5.4616e-08 prot_Q8NHY0 [extracellular] + pmet_HMR_0924 [cytosol] -> digalactosylceramide [cytosol] + H+ [cytosol] + UDP [cytosol] | several | - | B4GALNT2 | -
(No25) | 1.3774e-06 prot_Q3V5L5 [extracellular] + pmet_HMR_0924 [cytosol] -> digalactosylceramide [cytosol] + H+ [cytosol] + UDP [cytosol] | several | - | MGAT5B | -
(No26) | 0.0015694 prot_Q9NY97 [extracellular] + pmet_HMR_0924 [cytosol] -> digalactosylceramide [cytosol] + H+ [cytosol] + UDP [cytosol] | several | - | B3GNT2 | -
(No27) | 5.4616e-08 prot_Q6P4F1 [extracellular] + pmet_HMR_0924 [cytosol] -> digalactosylceramide [cytosol] + H+ [cytosol] + UDP [cytosol] | several | - | POFUT3 | -
(No28) | 5.4616e-08 prot_Q67FW5 [extracellular] + pmet_HMR_0924 [cytosol] -> digalactosylceramide [cytosol] + H+ [cytosol] + UDP [cytosol] | several | - | QTGAL | -
(No29) | 0.0015694 prot_Q9C0J1 [extracellular] + pmet_HMR_0924 [cytosol] -> digalactosylceramide [cytosol] + H+ [cytosol] + UDP [cytosol] | several | - | B3GNT4 | -
(No30) | 5.4616e-08 prot_Q9BYG0 [extracellular] + pmet_HMR_0924 [cytosol] -> digalactosylceramide [cytosol] + H+ [cytosol] + UDP [cytosol] | several | - | B3GNT5 | -
(No31) | 0.0015694 prot_Q9Y2A9 [extracellular] + pmet_HMR_0924 [cytosol] -> digalactosylceramide [cytosol] + H+ [cytosol] + UDP [cytosol] | several | - | B3GNT3 | -
(No32) | 5.4616e-08 prot_Q76KP1 [extracellular] + pmet_HMR_0924 [cytosol] -> digalactosylceramide [cytosol] + H+ [cytosol] + UDP [cytosol] | several | - | B4GALNT4 | -
(No33) | 5.4616e-08 prot_Q9Y2C3 [extracellular] + pmet_HMR_0924 [cytosol] -> digalactosylceramide [cytosol] + H+ [cytosol] + UDP [cytosol] | several | - | B3GALT5 | -
(No34) | 5.4616e-08 prot_Q6Y288 [extracellular] + pmet_HMR_0924 [cytosol] -> digalactosylceramide [cytosol] + H+ [cytosol] + UDP [cytosol] | several | - | B3GLCT | -
(No35) | 5.4616e-08 prot_P22083 [extracellular] + pmet_HMR_0924 [cytosol] -> digalactosylceramide [cytosol] + H+ [cytosol] + UDP [cytosol] | several | - | FUT4 | -
(No36) | 5.4616e-08 prot_Q495W5 [extracellular] + pmet_HMR_0924 [cytosol] -> digalactosylceramide [cytosol] + H+ [cytosol] + UDP [cytosol] | several | - | POFUT4 | -
(No37) | 5.4616e-08 prot_Q6UX72 [extracellular] + pmet_HMR_0924 [cytosol] -> digalactosylceramide [cytosol] + H+ [cytosol] + UDP [cytosol] | several | - | B3GNT9 | -
(No1) | ceramide pool [Golgi apparatus] + UDP-galactose [Golgi apparatus] + 0.015246 prot_Q16880 [extracellular] -> D-galactosyl-N-acylsphingosine [Golgi apparatus] + H+ [Golgi apparatus] + UDP [Golgi apparatus] | several | - | UGT8 | -
(arm) | D-galactosyl-N-acylsphingosine + UDP-galactose -> pmet_HMR_0925 | Golgi apparatus | - | GLT8D1 or B4GALT7 or PIGV or PIGB or POMGNT1 or B4GALT1 or UGGT2 or GALNT7 or B4GALT2 or B4GALT6 or PIGZ or B4GALT4 or STT3A or UGGT1 or PIGM or OGT or GBGT1 or B3GNT7 or B4GALT5 or B4GALT3 or B3GALNT2 or POGLUT1 or STT3B or B4GALNT2 or MGAT5B or B3GNT2 or POFUT3 or QTGAL or B3GNT4 or B3GNT5 or B3GNT3 or B4GALNT4 or B3GALT5 or B3GLCT or FUT4 or POFUT4 or B3GNT9 | -
(No1) | 5.4616e-08 prot_Q68CQ7 [extracellular] + pmet_HMR_0925 [Golgi apparatus] -> digalactosylceramide [Golgi apparatus] + H+ [Golgi apparatus] + UDP [Golgi apparatus] | several | - | GLT8D1 | -
(No2) | 5.4616e-08 prot_Q9UBV7 [extracellular] + pmet_HMR_0925 [Golgi apparatus] -> digalactosylceramide [Golgi apparatus] + H+ [Golgi apparatus] + UDP [Golgi apparatus] | several | - | B4GALT7 | -
(No3) | 5.4616e-08 prot_Q9NUD9 [extracellular] + pmet_HMR_0925 [Golgi apparatus] -> digalactosylceramide [Golgi apparatus] + H+ [Golgi apparatus] + UDP [Golgi apparatus] | several | - | PIGV | -
(No4) | 5.4616e-08 prot_Q92521 [extracellular] + pmet_HMR_0925 [Golgi apparatus] -> digalactosylceramide [Golgi apparatus] + H+ [Golgi apparatus] + UDP [Golgi apparatus] | several | - | PIGB | -
(No5) | 5.4616e-08 prot_Q8WZA1 [extracellular] + pmet_HMR_0925 [Golgi apparatus] -> digalactosylceramide [Golgi apparatus] + H+ [Golgi apparatus] + UDP [Golgi apparatus] | several | - | POMGNT1 | -
(No6) | 5.4616e-08 prot_P15291 [extracellular] + pmet_HMR_0925 [Golgi apparatus] -> digalactosylceramide [Golgi apparatus] + H+ [Golgi apparatus] + UDP [Golgi apparatus] | several | - | B4GALT1 | -
(No7) | 5.4616e-08 prot_Q9NYU1 [extracellular] + pmet_HMR_0925 [Golgi apparatus] -> digalactosylceramide [Golgi apparatus] + H+ [Golgi apparatus] + UDP [Golgi apparatus] | several | - | UGGT2 | -
(No8) | 5.4616e-08 prot_Q86SF2 [extracellular] + pmet_HMR_0925 [Golgi apparatus] -> digalactosylceramide [Golgi apparatus] + H+ [Golgi apparatus] + UDP [Golgi apparatus] | several | - | GALNT7 | -
(No9) | 5.4616e-08 prot_O60909 [extracellular] + pmet_HMR_0925 [Golgi apparatus] -> digalactosylceramide [Golgi apparatus] + H+ [Golgi apparatus] + UDP [Golgi apparatus] | several | - | B4GALT2 | -
(No10) | 5.4616e-08 prot_Q9UBX8 [extracellular] + pmet_HMR_0925 [Golgi apparatus] -> digalactosylceramide [Golgi apparatus] + H+ [Golgi apparatus] + UDP [Golgi apparatus] | several | - | B4GALT6 | -
(No11) | 5.4616e-08 prot_Q86VD9 [extracellular] + pmet_HMR_0925 [Golgi apparatus] -> digalactosylceramide [Golgi apparatus] + H+ [Golgi apparatus] + UDP [Golgi apparatus] | several | - | PIGZ | -
(No12) | 7.716e-05 prot_O60513 [extracellular] + pmet_HMR_0925 [Golgi apparatus] -> digalactosylceramide [Golgi apparatus] + H+ [Golgi apparatus] + UDP [Golgi apparatus] | several | - | B4GALT4 | -
(No13) | 0.024172 prot_P46977 [extracellular] + pmet_HMR_0925 [Golgi apparatus] -> digalactosylceramide [Golgi apparatus] + H+ [Golgi apparatus] + UDP [Golgi apparatus] | several | - | STT3A | -
(No14) | 5.4616e-08 prot_Q9NYU2 [extracellular] + pmet_HMR_0925 [Golgi apparatus] -> digalactosylceramide [Golgi apparatus] + H+ [Golgi apparatus] + UDP [Golgi apparatus] | several | - | UGGT1 | -
(No15) | 5.4616e-08 prot_Q9H3S5 [extracellular] + pmet_HMR_0925 [Golgi apparatus] -> digalactosylceramide [Golgi apparatus] + H+ [Golgi apparatus] + UDP [Golgi apparatus] | several | - | PIGM | -
(No16) | 0.00011201 prot_O15294 [extracellular] + pmet_HMR_0925 [Golgi apparatus] -> digalactosylceramide [Golgi apparatus] + H+ [Golgi apparatus] + UDP [Golgi apparatus] | several | - | OGT | -
(No17) | 5.4616e-08 prot_Q8N5D6 [extracellular] + pmet_HMR_0925 [Golgi apparatus] -> digalactosylceramide [Golgi apparatus] + H+ [Golgi apparatus] + UDP [Golgi apparatus] | several | - | GBGT1 | -
(No18) | 5.4616e-08 prot_Q8NFL0 [extracellular] + pmet_HMR_0925 [Golgi apparatus] -> digalactosylceramide [Golgi apparatus] + H+ [Golgi apparatus] + UDP [Golgi apparatus] | several | - | B3GNT7 | -
(No19) | 5.4616e-08 prot_O43286 [extracellular] + pmet_HMR_0925 [Golgi apparatus] -> digalactosylceramide [Golgi apparatus] + H+ [Golgi apparatus] + UDP [Golgi apparatus] | several | - | B4GALT5 | -
(No20) | 5.4616e-08 prot_O60512 [extracellular] + pmet_HMR_0925 [Golgi apparatus] -> digalactosylceramide [Golgi apparatus] + H+ [Golgi apparatus] + UDP [Golgi apparatus] | several | - | B4GALT3 | -
(No21) | 5.4616e-08 prot_Q8NCR0 [extracellular] + pmet_HMR_0925 [Golgi apparatus] -> digalactosylceramide [Golgi apparatus] + H+ [Golgi apparatus] + UDP [Golgi apparatus] | several | - | B3GALNT2 | -
(No22) | 0.0076523 prot_Q8NBL1 [extracellular] + pmet_HMR_0925 [Golgi apparatus] -> digalactosylceramide [Golgi apparatus] + H+ [Golgi apparatus] + UDP [Golgi apparatus] | several | - | POGLUT1 | -
(No23) | 0.024172 prot_Q8TCJ2 [extracellular] + pmet_HMR_0925 [Golgi apparatus] -> digalactosylceramide [Golgi apparatus] + H+ [Golgi apparatus] + UDP [Golgi apparatus] | several | - | STT3B | -
(No24) | 5.4616e-08 prot_Q8NHY0 [extracellular] + pmet_HMR_0925 [Golgi apparatus] -> digalactosylceramide [Golgi apparatus] + H+ [Golgi apparatus] + UDP [Golgi apparatus] | several | - | B4GALNT2 | -
(No25) | 1.3774e-06 prot_Q3V5L5 [extracellular] + pmet_HMR_0925 [Golgi apparatus] -> digalactosylceramide [Golgi apparatus] + H+ [Golgi apparatus] + UDP [Golgi apparatus] | several | - | MGAT5B | -
(No26) | 0.0015694 prot_Q9NY97 [extracellular] + pmet_HMR_0925 [Golgi apparatus] -> digalactosylceramide [Golgi apparatus] + H+ [Golgi apparatus] + UDP [Golgi apparatus] | several | - | B3GNT2 | -
(No27) | 5.4616e-08 prot_Q6P4F1 [extracellular] + pmet_HMR_0925 [Golgi apparatus] -> digalactosylceramide [Golgi apparatus] + H+ [Golgi apparatus] + UDP [Golgi apparatus] | several | - | POFUT3 | -
(No28) | 5.4616e-08 prot_Q67FW5 [extracellular] + pmet_HMR_0925 [Golgi apparatus] -> digalactosylceramide [Golgi apparatus] + H+ [Golgi apparatus] + UDP [Golgi apparatus] | several | - | QTGAL | -
(No29) | 0.0015694 prot_Q9C0J1 [extracellular] + pmet_HMR_0925 [Golgi apparatus] -> digalactosylceramide [Golgi apparatus] + H+ [Golgi apparatus] + UDP [Golgi apparatus] | several | - | B3GNT4 | -
(No30) | 5.4616e-08 prot_Q9BYG0 [extracellular] + pmet_HMR_0925 [Golgi apparatus] -> digalactosylceramide [Golgi apparatus] + H+ [Golgi apparatus] + UDP [Golgi apparatus] | several | - | B3GNT5 | -
(No31) | 0.0015694 prot_Q9Y2A9 [extracellular] + pmet_HMR_0925 [Golgi apparatus] -> digalactosylceramide [Golgi apparatus] + H+ [Golgi apparatus] + UDP [Golgi apparatus] | several | - | B3GNT3 | -
(No32) | 5.4616e-08 prot_Q76KP1 [extracellular] + pmet_HMR_0925 [Golgi apparatus] -> digalactosylceramide [Golgi apparatus] + H+ [Golgi apparatus] + UDP [Golgi apparatus] | several | - | B4GALNT4 | -
(No33) | 5.4616e-08 prot_Q9Y2C3 [extracellular] + pmet_HMR_0925 [Golgi apparatus] -> digalactosylceramide [Golgi apparatus] + H+ [Golgi apparatus] + UDP [Golgi apparatus] | several | - | B3GALT5 | -
(No34) | 5.4616e-08 prot_Q6Y288 [extracellular] + pmet_HMR_0925 [Golgi apparatus] -> digalactosylceramide [Golgi apparatus] + H+ [Golgi apparatus] + UDP [Golgi apparatus] | several | - | B3GLCT | -
(No35) | 5.4616e-08 prot_P22083 [extracellular] + pmet_HMR_0925 [Golgi apparatus] -> digalactosylceramide [Golgi apparatus] + H+ [Golgi apparatus] + UDP [Golgi apparatus] | several | - | FUT4 | -
(No36) | 5.4616e-08 prot_Q495W5 [extracellular] + pmet_HMR_0925 [Golgi apparatus] -> digalactosylceramide [Golgi apparatus] + H+ [Golgi apparatus] + UDP [Golgi apparatus] | several | - | POFUT4 | -
(No37) | 5.4616e-08 prot_Q6UX72 [extracellular] + pmet_HMR_0925 [Golgi apparatus] -> digalactosylceramide [Golgi apparatus] + H+ [Golgi apparatus] + UDP [Golgi apparatus] | several | - | B3GNT9 | -
(No1) | ceramide pool [endoplasmic reticulum] + UDP-galactose [endoplasmic reticulum] + 0.015246 prot_Q16880 [extracellular] -> D-galactosyl-N-acylsphingosine [endoplasmic reticulum] + H+ [endoplasmic reticulum] + UDP [endoplasmic reticulum] | several | - | UGT8 | -
(arm) | glucosylceramide pool + UDP-galactose -> pmet_HMR_0926 | cytosol | - | GLT8D1 or B4GALT7 or PIGV or PIGB or POMGNT1 or B4GALT1 or UGGT2 or GALNT7 or B4GALT2 or B4GALT6 or PIGZ or B4GALT4 or STT3A or UGGT1 or PIGM or OGT or GBGT1 or B3GNT7 or B4GALT5 or B4GALT3 or B3GALNT2 or POGLUT1 or STT3B or B4GALNT2 or MGAT5B or B3GNT2 or POFUT3 or QTGAL or B3GNT4 or B3GNT5 or B3GNT3 or B4GALNT4 or B3GALT5 or B3GLCT or FUT4 or POFUT4 or B3GNT9 | -
(No1) | 5.4616e-08 prot_Q68CQ7 [extracellular] + pmet_HMR_0926 [cytosol] -> H+ [cytosol] + LacCer pool [cytosol] + UDP [cytosol] | several | - | GLT8D1 | -
(No2) | 5.4616e-08 prot_Q9UBV7 [extracellular] + pmet_HMR_0926 [cytosol] -> H+ [cytosol] + LacCer pool [cytosol] + UDP [cytosol] | several | - | B4GALT7 | -
(No3) | 5.4616e-08 prot_Q9NUD9 [extracellular] + pmet_HMR_0926 [cytosol] -> H+ [cytosol] + LacCer pool [cytosol] + UDP [cytosol] | several | - | PIGV | -
(No4) | 5.4616e-08 prot_Q92521 [extracellular] + pmet_HMR_0926 [cytosol] -> H+ [cytosol] + LacCer pool [cytosol] + UDP [cytosol] | several | - | PIGB | -
(No5) | 5.4616e-08 prot_Q8WZA1 [extracellular] + pmet_HMR_0926 [cytosol] -> H+ [cytosol] + LacCer pool [cytosol] + UDP [cytosol] | several | - | POMGNT1 | -
(No6) | 5.4616e-08 prot_P15291 [extracellular] + pmet_HMR_0926 [cytosol] -> H+ [cytosol] + LacCer pool [cytosol] + UDP [cytosol] | several | - | B4GALT1 | -
(No7) | 5.4616e-08 prot_Q9NYU1 [extracellular] + pmet_HMR_0926 [cytosol] -> H+ [cytosol] + LacCer pool [cytosol] + UDP [cytosol] | several | - | UGGT2 | -
(No8) | 5.4616e-08 prot_Q86SF2 [extracellular] + pmet_HMR_0926 [cytosol] -> H+ [cytosol] + LacCer pool [cytosol] + UDP [cytosol] | several | - | GALNT7 | -
(No9) | 5.4616e-08 prot_O60909 [extracellular] + pmet_HMR_0926 [cytosol] -> H+ [cytosol] + LacCer pool [cytosol] + UDP [cytosol] | several | - | B4GALT2 | -
(No10) | 5.4616e-08 prot_Q9UBX8 [extracellular] + pmet_HMR_0926 [cytosol] -> H+ [cytosol] + LacCer pool [cytosol] + UDP [cytosol] | several | - | B4GALT6 | -
(No11) | 5.4616e-08 prot_Q86VD9 [extracellular] + pmet_HMR_0926 [cytosol] -> H+ [cytosol] + LacCer pool [cytosol] + UDP [cytosol] | several | - | PIGZ | -
(No12) | 7.716e-05 prot_O60513 [extracellular] + pmet_HMR_0926 [cytosol] -> H+ [cytosol] + LacCer pool [cytosol] + UDP [cytosol] | several | - | B4GALT4 | -
(No13) | 0.024172 prot_P46977 [extracellular] + pmet_HMR_0926 [cytosol] -> H+ [cytosol] + LacCer pool [cytosol] + UDP [cytosol] | several | - | STT3A | -
(No14) | 5.4616e-08 prot_Q9NYU2 [extracellular] + pmet_HMR_0926 [cytosol] -> H+ [cytosol] + LacCer pool [cytosol] + UDP [cytosol] | several | - | UGGT1 | -
(No15) | 5.4616e-08 prot_Q9H3S5 [extracellular] + pmet_HMR_0926 [cytosol] -> H+ [cytosol] + LacCer pool [cytosol] + UDP [cytosol] | several | - | PIGM | -
(No16) | 0.00011201 prot_O15294 [extracellular] + pmet_HMR_0926 [cytosol] -> H+ [cytosol] + LacCer pool [cytosol] + UDP [cytosol] | several | - | OGT | -
(No17) | 5.4616e-08 prot_Q8N5D6 [extracellular] + pmet_HMR_0926 [cytosol] -> H+ [cytosol] + LacCer pool [cytosol] + UDP [cytosol] | several | - | GBGT1 | -
(No18) | 5.4616e-08 prot_Q8NFL0 [extracellular] + pmet_HMR_0926 [cytosol] -> H+ [cytosol] + LacCer pool [cytosol] + UDP [cytosol] | several | - | B3GNT7 | -
(No19) | 5.4616e-08 prot_O43286 [extracellular] + pmet_HMR_0926 [cytosol] -> H+ [cytosol] + LacCer pool [cytosol] + UDP [cytosol] | several | - | B4GALT5 | -
(No20) | 5.4616e-08 prot_O60512 [extracellular] + pmet_HMR_0926 [cytosol] -> H+ [cytosol] + LacCer pool [cytosol] + UDP [cytosol] | several | - | B4GALT3 | -
(No21) | 5.4616e-08 prot_Q8NCR0 [extracellular] + pmet_HMR_0926 [cytosol] -> H+ [cytosol] + LacCer pool [cytosol] + UDP [cytosol] | several | - | B3GALNT2 | -
(No22) | 0.0076523 prot_Q8NBL1 [extracellular] + pmet_HMR_0926 [cytosol] -> H+ [cytosol] + LacCer pool [cytosol] + UDP [cytosol] | several | - | POGLUT1 | -
(No23) | 0.024172 prot_Q8TCJ2 [extracellular] + pmet_HMR_0926 [cytosol] -> H+ [cytosol] + LacCer pool [cytosol] + UDP [cytosol] | several | - | STT3B | -
(No24) | 5.4616e-08 prot_Q8NHY0 [extracellular] + pmet_HMR_0926 [cytosol] -> H+ [cytosol] + LacCer pool [cytosol] + UDP [cytosol] | several | - | B4GALNT2 | -
(No25) | 1.3774e-06 prot_Q3V5L5 [extracellular] + pmet_HMR_0926 [cytosol] -> H+ [cytosol] + LacCer pool [cytosol] + UDP [cytosol] | several | - | MGAT5B | -
(No26) | 0.0015694 prot_Q9NY97 [extracellular] + pmet_HMR_0926 [cytosol] -> H+ [cytosol] + LacCer pool [cytosol] + UDP [cytosol] | several | - | B3GNT2 | -
(No27) | 5.4616e-08 prot_Q6P4F1 [extracellular] + pmet_HMR_0926 [cytosol] -> H+ [cytosol] + LacCer pool [cytosol] + UDP [cytosol] | several | - | POFUT3 | -
(No28) | 5.4616e-08 prot_Q67FW5 [extracellular] + pmet_HMR_0926 [cytosol] -> H+ [cytosol] + LacCer pool [cytosol] + UDP [cytosol] | several | - | QTGAL | -
(No29) | 0.0015694 prot_Q9C0J1 [extracellular] + pmet_HMR_0926 [cytosol] -> H+ [cytosol] + LacCer pool [cytosol] + UDP [cytosol] | several | - | B3GNT4 | -
(No30) | 5.4616e-08 prot_Q9BYG0 [extracellular] + pmet_HMR_0926 [cytosol] -> H+ [cytosol] + LacCer pool [cytosol] + UDP [cytosol] | several | - | B3GNT5 | -
(No31) | 0.0015694 prot_Q9Y2A9 [extracellular] + pmet_HMR_0926 [cytosol] -> H+ [cytosol] + LacCer pool [cytosol] + UDP [cytosol] | several | - | B3GNT3 | -
(No32) | 5.4616e-08 prot_Q76KP1 [extracellular] + pmet_HMR_0926 [cytosol] -> H+ [cytosol] + LacCer pool [cytosol] + UDP [cytosol] | several | - | B4GALNT4 | -
(No33) | 5.4616e-08 prot_Q9Y2C3 [extracellular] + pmet_HMR_0926 [cytosol] -> H+ [cytosol] + LacCer pool [cytosol] + UDP [cytosol] | several | - | B3GALT5 | -
(No34) | 5.4616e-08 prot_Q6Y288 [extracellular] + pmet_HMR_0926 [cytosol] -> H+ [cytosol] + LacCer pool [cytosol] + UDP [cytosol] | several | - | B3GLCT | -
(No35) | 5.4616e-08 prot_P22083 [extracellular] + pmet_HMR_0926 [cytosol] -> H+ [cytosol] + LacCer pool [cytosol] + UDP [cytosol] | several | - | FUT4 | -
(No36) | 5.4616e-08 prot_Q495W5 [extracellular] + pmet_HMR_0926 [cytosol] -> H+ [cytosol] + LacCer pool [cytosol] + UDP [cytosol] | several | - | POFUT4 | -
(No37) | 5.4616e-08 prot_Q6UX72 [extracellular] + pmet_HMR_0926 [cytosol] -> H+ [cytosol] + LacCer pool [cytosol] + UDP [cytosol] | several | - | B3GNT9 | -
(arm) | H2O + sulfatide -> pmet_HMR_0790 | lysosome | - | ARSD or ARSA or ARSL | -
(No1) | 1.6534e-05 prot_P51689 [extracellular] + pmet_HMR_0790 [lysosome] -> D-galactosyl-N-acylsphingosine [lysosome] + H+ [lysosome] + sulfate [lysosome] | several | - | ARSD | -
(No1) | D-galactosyl-N-acylsphingosine [lysosome] + PAPS [lysosome] + 0.0002572 prot_Q99999 [extracellular] -> H+ [lysosome] + PAP [lysosome] + sulfatide [lysosome] | several | - | GAL3ST1 | -
(No1) | D-galactosyl-N-acylsphingosine [lysosome] + H2O [lysosome] + 0.00018275 prot_P54803 [extracellular] -> ceramide pool [lysosome] + glucose [lysosome] | several | - | GALC | -
(No2) | 1.6534e-05 prot_P15289 [extracellular] + pmet_HMR_0790 [lysosome] -> D-galactosyl-N-acylsphingosine [lysosome] + H+ [lysosome] + sulfate [lysosome] | several | - | ARSA | -
(No3) | 1.6534e-05 prot_P51690 [extracellular] + pmet_HMR_0790 [lysosome] -> D-galactosyl-N-acylsphingosine [lysosome] + H+ [lysosome] + sulfate [lysosome] | several | - | ARSL | -

Subsystem: Glycosphingolipid metabolism